Streptomycin biosynthesis - Bradyrhizobium japonicum USDA 6
KEGG pathway bju00521
Organism: Bradyrhizobium japonicum USDA 6 (Prokaryotes > Bacteria > Alphaproteobacteria > Bradyrhizobium)
Derived from the reference map by orthology, which does not show that the pathway is active here.
Only part of this genome's gene assignments is listed here.
Class: Metabolism > Biosynthesis of other secondary metabolites

## Reactions
- D-Glucose 1-phosphate <=> D-Glucose 6-phosphate (R08639, EC 5.4.2.2). Catalysed by phosphoglucomutase: BJ6T_74470; phosphomannomutase / phosphoglucomutase: BJ6T_11890.
- D-Glucose => D-Glucose 6-phosphate. ATP + D-Glucose <=> ADP + D-Glucose 6-phosphate (R00299, EC 2.7.1.2). Catalysed by glucokinase: BJ6T_51340.
